Threonine and Lysine Metabolism in an organism or community that the file does not name
Subsystem of NT5023 (franciscozorrilla/melanie_screen_GEMs), a genome-scale metabolic model of an organism or community that the file does not name. It holds 11 reactions and 14 genes.
The model file names no subsystems; reactions are grouped by the subsystem or pathway that their identifiers have in BiGG, VMH, KEGG or MetaCyc, so a group may be only a fragment of its pathway.

1. Aspartate kinase (ASPK), EC 2.7.2.4
   L-Aspartate + ATP <=> 4-Phospho-L-aspartate + ADP  (cytosol)
   Genes: LR134354_1_161 or LR134354_1_162

2. Homoserine dehydrogenase (NADPH) (HSDy), EC 1.1.1.3
   L-Homoserine + NADP+ <=> L-Aspartate 4-semialdehyde + H+ + NADPH  (cytosol)
   Genes: LR134354_1_2380

3. Dihydrodipicolinate synthase (DHDPS)
   L-Aspartate 4-semialdehyde + Pyruvate => 2,3-Dihydrodipicolinate + H+ + 2 H2O  (cytosol)
   Genes: LR134354_1_2097 or LR134354_1_2402

4. Dihydrodipicolinate reductase (NADPH) (DHDPRy), EC 1.3.1.26
   2,3-Dihydrodipicolinate + H+ + NADPH => NADP+ + 2,3,4,5-Tetrahydrodipicolinate  (cytosol)
   Genes: LR134354_1_2098

5. Tetrahydrodipicolinate succinylase (THDPS), EC 2.3.1.117
   H2O + Succinyl-CoA + 2,3,4,5-Tetrahydrodipicolinate => CoA + N-Succinyl-2-L-amino-6-oxoheptanedioate  (cytosol)
   Genes: LR134354_1_593

6. Succinyldiaminopimelate transaminase (SDPTA), EC 2.6.1.17
   2-Oxoglutarate + N-Succinyl-LL-2,6-diaminoheptanedioate <=> L-Glutamate + N-Succinyl-2-L-amino-6-oxoheptanedioate  (cytosol)
   Genes: LR134354_1_2001 or LR134354_1_2310

7. Homoserine kinase (HSK), EC 2.7.1.39
   ATP + L-Homoserine => ADP + H+ + O-Phospho-L-homoserine  (cytosol)
   Genes: LR134354_1_2379

8. Threonine synthase (THRS), EC 4.2.3.1
   H2O + O-Phospho-L-homoserine => Phosphate + L-Threonine  (cytosol)
   Genes: LR134354_1_1908

9. Succinyl-diaminopimelate desuccinylase (SDPDS), EC 3.5.1.18
   H2O + N-Succinyl-LL-2,6-diaminoheptanedioate => LL-2,6-Diaminoheptanedioate + Succinate  (cytosol)
   Genes: LR134354_1_2366

10. Diaminopimelate epimerase (DAPE), EC 5.1.1.7
   LL-2,6-Diaminoheptanedioate <=> Meso-2,6-Diaminoheptanedioate  (cytosol)
   Genes: LR134354_1_768

11. Diaminopimelate decarboxylase (DAPDC), EC 4.1.1.20
   Meso-2,6-Diaminoheptanedioate + H+ => CO2 + L-Lysine  (cytosol)
   Genes: LR134354_1_2381